KBase model GCF_000300295.3: Reactions with no subsystem (part 1 of 2)
Organism: Piscirickettsia salmonis LF-89 = ATCC VR-1361
196 reactions and 150 genes.

1. FACOAL160(ISO), EC 6.2.1.3
   ATP + CoA + fa6 → PPi + AMP + fa6coa  (cytosol)
   Genes: PSLF89_RS00720 and PSLF89_RS05530

2. isohexadecanoyl-1-acylglycerol-3-phosphate O-acyltransferase, EC 2.3.1.51
   fa6coa + 1-isohexadecanoyl-sn-glycerol 3-phosphate → CoA + H+ + 1,2-diisohexadecanoyl-sn-glycerol 3-phosphate  (cytosol)
   Genes: PSLF89_RS15335

3. isohexadecanoyl-phosphatidate cytidylyltransferase, EC 2.7.7.41
   CTP + 1,2-diisohexadecanoyl-sn-glycerol 3-phosphate ⇌ PPi + H+ + CDP-1,2-diisohexadecanoylglycerol  (cytosol)
   Genes: PSLF89_RS03625

4. isohexadecanoyl-CDPdiacylglycerol-serine O-phosphatidyltransferase, EC 2.7.8.8
   L-Serine + CDP-1,2-diisohexadecanoylglycerol → CMP + 2 H+ + Diisohexadecanoylphosphatidylserine  (cytosol)
   Genes: PSLF89_RS01395

5. isohexadecanoyl-phosphatidylserine decarboxylase, EC 4.1.1.65
   2 H+ + Diisohexadecanoylphosphatidylserine ⇌ CO2 + Diisohexadecanoylphosphatidylethanolamine  (cytosol)
   Genes: PSLF89_RS06585

6. isohexadecanoyl-CDPdiacylglycerol:sn-glycerol-3-phosphate 3-phosphatidyltransferase, EC 2.7.8.5
   Glycerol-3-phosphate + CDP-1,2-diisohexadecanoylglycerol ⇌ CMP + Diisohexadecanoylphosphatidylglycerophosphate  (cytosol)
   Genes: PSLF89_RS03990

7. isohexadecanoyl-glycerol-3-phosphate O-acyltransferase, EC 2.3.1.15
   Glycerol-3-phosphate + fa6coa → CoA + 1-isohexadecanoyl-sn-glycerol 3-phosphate  (cytosol)
   Genes: PSLF89_RS04795 and PSLF89_RS11860

8. 14-methyl-pentadecanoyl-ACP:[acyl-carrier-protein] transferase, EC 2.3.1.0
   CoA + 2 H+ + 14-methyl-pentadecanoyl-ACP ⇌ fa6coa + ACP  (cytosol)
   Genes: PSLF89_RS11850

9. [Acyl-carrier-protein] acetyltransferase
   CoA + Myristoyl-ACP ⇌ Myristoyl-CoA + ACP  (cytosol)
   Genes: PSLF89_RS11850

10. myristoyl-glycerol-3-phosphate O-acyltransferase, EC 2.3.1.15
   Glycerol-3-phosphate + Myristoyl-CoA → CoA + 1-tetradecanoyl-sn-glycerol 3-phosphate  (cytosol)
   Genes: PSLF89_RS04795 and PSLF89_RS11860

11. myristoyl-1-acylglycerol-3-phosphate O-acyltransferase, EC 2.3.1.51
   H+ + Myristoyl-CoA + 1-tetradecanoyl-sn-glycerol 3-phosphate → CoA + 1,2-ditetradecanoyl-sn-glycerol 3-phosphate  (cytosol)
   Genes: PSLF89_RS15335

12. stearyl-ACP:[acyl-carrier-protein] transferase, EC 2.3.1.3
   CoA + H+ + Octodecanoyl-ACP ⇌ strcoa + ACP  (cytosol)
   Genes: PSLF89_RS11850

13. stearoyl-1-acylglycerol-3-phosphate O-acyltransferase, EC 2.3.1.51
   H+ + strcoa + 1-octadecanoyl-sn-glycerol 3-phosphate → CoA + 1,2-dioctadecanoyl-sn-glycerol 3-phosphate  (cytosol)
   Genes: PSLF89_RS15335

14. 13-methyl-tetra-decanoyl-ACP:[acyl-carrier-protein] transferase, EC 2.3.1.0
   CoA + 2 H+ + 13-methyl-tetra-decanoyl-ACP ⇌ fa3coa + ACP  (cytosol)
   Genes: PSLF89_RS11850

15. isopentadecanoyl-glycerol-3-phosphate O-acyltransferase, EC 2.3.1.15
   Glycerol-3-phosphate + fa3coa → CoA + 1-isopentadecanoyl-sn-glycerol 3-phosphate  (cytosol)
   Genes: PSLF89_RS04795 and PSLF89_RS11860

16. isopentadecanoyl-1-acylglycerol-3-phosphate O-acyltransferase, EC 2.3.1.51
   fa3coa + 1-isopentadecanoyl-sn-glycerol 3-phosphate → CoA + H+ + 1,2-diisopentadecanoyl-sn-glycerol 3-phosphate  (cytosol)
   Genes: PSLF89_RS15335

17. isopentadecanoyl-phosphatidate cytidylyltransferase, EC 2.7.7.41
   CTP + 1,2-diisopentadecanoyl-sn-glycerol 3-phosphate ⇌ PPi + H+ + CDP-1,2-diisopentadecanoylglycerol  (cytosol)
   Genes: PSLF89_RS03625

18. isopentadecanoyl-CDPdiacylglycerol:sn-glycerol-3-phosphate 3-phosphatidyltransferase, EC 2.7.8.5
   Glycerol-3-phosphate + CDP-1,2-diisopentadecanoylglycerol ⇌ CMP + Diisopentadecanoylphosphatidylglycerophosphate  (cytosol)
   Genes: PSLF89_RS03990

19. isopentadecanoyl-CDPdiacylglycerol-serine O-phosphatidyltransferase, EC 2.7.8.8
   L-Serine + CDP-1,2-diisopentadecanoylglycerol → CMP + 2 H+ + Diisopentadecanoylphosphatidylserine  (cytosol)
   Genes: PSLF89_RS01395

20. isopentadecanoyl-phosphatidylserine decarboxylase, EC 4.1.1.65
   2 H+ + Diisopentadecanoylphosphatidylserine ⇌ CO2 + Diisopentadecanoylphosphatidylethanolamine  (cytosol)
   Genes: PSLF89_RS06585

21. 2-methylbutanoyl-CoA:[acyl-carrier-protein] transferase, EC 2.3.1.0
   2-Methylbutyryl-CoA + ACP ⇌ CoA + H+ + 2-methylbutyryl-ACP  (cytosol)
   Genes: PSLF89_RS11850

22. 4-methyl-3-oxo-hexanoyl-ACP:malonyl-[acyl-carrier-protein] C-acyltransferase (decarboxylating), EC 2.3.1.0
   Malonyl-acyl-carrierprotein- + 2-methylbutyryl-ACP → CO2 + ACP + 4-methyl-3-oxo-hexanoyl-ACP  (cytosol)
   Genes: PSLF89_RS11835 and PSLF89_RS11855

23. 2-methylpropionyl-CoA:[acyl-carrier-protein] transferase, EC 2.3.1.0
   Isobutyryl-CoA + ACP ⇌ CoA + H+ + isobutyryl-ACP  (cytosol)
   Genes: PSLF89_RS11850

24. 2-methylpropionyl-ACP:malonyl-[acyl-carrier-protein] C-acyltransferase (decarboxylating), EC 2.3.1.0
   Malonyl-acyl-carrierprotein- + isobutyryl-ACP → CO2 + ACP + 4-methyl-3-oxo-pentanoyl-ACP  (cytosol)
   Genes: PSLF89_RS11835 and PSLF89_RS11855

25. 14-methyl-hexa-decanoyl-ACP:[acyl-carrier-protein] transferase, EC 2.3.1.0
   CoA + 2 H+ + 14-methyl-hexa-decanoyl-ACP ⇌ fa12coa + ACP  (cytosol)
   Genes: PSLF89_RS11850

26. anteisoheptadecanoyl-1-acylglycerol-3-phosphate O-acyltransferase, EC 2.3.1.51
   fa12coa + 1-anteisoheptadecanoyl-sn-glycerol 3-phosphate → CoA + H+ + 1,2-dianteisoheptadecanoyl-sn-glycerol 3-phosphate  (cytosol)
   Genes: PSLF89_RS15335

27. anteisoheptadecanoyl-phosphatidate cytidylyltransferase, EC 2.7.7.41
   CTP + 1,2-dianteisoheptadecanoyl-sn-glycerol 3-phosphate ⇌ PPi + H+ + CDP-1,2-dianteisoheptadecanoylglycerol  (cytosol)
   Genes: PSLF89_RS03625

28. anteisoheptadecanoyl-CDPdiacylglycerol-serine O-phosphatidyltransferase, EC 2.7.8.8
   L-Serine + CDP-1,2-dianteisoheptadecanoylglycerol → CMP + 2 H+ + Dianteisoheptadecanoylphosphatidylserine  (cytosol)
   Genes: PSLF89_RS01395

29. anteisoheptadecanoyl-phosphatidylserine decarboxylase, EC 4.1.1.65
   2 H+ + Dianteisoheptadecanoylphosphatidylserine ⇌ CO2 + Dianteisoheptadecanoylphosphatidylethanolamine  (cytosol)
   Genes: PSLF89_RS06585

30. GramNegativeBiomass auto biomass
   35.5403 H2O + 40.1102 ATP + 0.00309647 NAD + 0.00309647 NADP + 0.00309647 CoA + 0.00309647 FAD + 0.00309647 Pyridoxal phosphate + 0.00309647 S-Adenosyl-L-methionine + 0.219088 L-Glutamate + 0.00309647 Heme + 0.00309647 Mn2+ + 0.50987 Glycine + 0.00309647 Zn2+ + 0.427934 L-Alanine + 0.135407 GTP + 0.285438 L-Lysine + 0.200831 L-Aspartate + 0.00309647 GSH + 0.00309647 Sulfate + 0.246697 L-Arginine + 0.0841036 CTP + 0.219088 L-Glutamine + 0.179456 L-Serine + 0.00309647 TPP + 0.00309647 Cu2+ + 0.127801 L-Methionine + 0.0908319 UTP + 0.00309647 Ca2+ + 0.0472019 L-Tryptophan + 0.154519 L-Phenylalanine + 0.120677 L-Tyrosine + 0.0761465 L-Cysteine + 0.00309647 Tetrahydrofolate + 0.00309647 Cl- + 0.375389 L-Leucine + 0.019323 dATP + 0.00309647 Putrescine + 0.0792636 L-Histidine + 0.184355 L-Proline + 0.200831 L-Asparagine + 0.00309647 Co2+ + 0.352233 L-Valine + 0.211073 L-Threonine + 0.00309647 Calomide + 0.00309647 10-Formyltetrahydrofolate + 0.00309647 K+ + 0.00309647 Riboflavin + 0.0127218 dGTP + 0.00309647 Mg + 0.00309647 Spermidine + 0.241799 L-Isoleucine + 0.00309647 5-Methyltetrahydrofolate + 0.0127218 dCTP + 0.019323 TTP + 0.00309647 Siroheme + 0.0250106 Bactoprenyl diphosphate + 0.00309647 Fe2+ + 0.00309647 fe3 + 0.00309647 ACP + 0.00309647 2-Demethylmenaquinone 8 + 0.0250106 core oligosaccharide lipid A + 0.00309647 Menaquinone 8 + 0.010648 phosphatidylethanolamine dioctadecanoyl + 0.010648 Phosphatidylglycerol dioctadecanoyl + 0.00309647 Ubiquinone-8 + 0.0250106 Peptidoglycan polymer (n subunits) + 0.010648 Diisoheptadecanoylphosphatidylethanolamine + 0.010648 Dianteisoheptadecanoylphosphatidylethanolamine + 0.010648 Diisoheptadecanoylphosphatidylglycerol + 0.010648 Dianteisoheptadecanoylphosphatidylglycerol + 0.010648 Stearoylcardiolipin (B. subtilis) + 0.010648 Isoheptadecanoylcardiolipin (B. subtilis) + 0.010648 Anteisoheptadecanoylcardiolipin (B. subtilis) + Protein biosynthesis + DNA replication + RNA transcription → 40 ADP + 39.9969 Phosphate + 0.484608 PPi + 40 H+ + 0.00309647 Dimethylbenzimidazole + 0.00309647 Cobinamide + Biomass + 0.00309647 apo-ACP + 0.0250106 Peptidoglycan polymer (n-1 subunits)  (cytosol)

31. Peptidoglycan subunit synthesis
   Undecaprenyl-diphospho-N-acetylmuramoyl--N-acetylglucosamine-L-ala-D-glu-meso-2-6-diaminopimeloyl-D-ala-D-ala + Peptidoglycan polymer (n-1 subunits) ⇌ Bactoprenyl diphosphate + Peptidoglycan polymer (n subunits)  (cytosol)
   Genes: PSLF89_RS15030 and PSLF89_RS14355

32. anteisoheptadecanoyl-CDPdiacylglycerol:sn-glycerol-3-phosphate 3-phosphatidyltransferase, EC 2.7.8.5
   Glycerol-3-phosphate + CDP-1,2-dianteisoheptadecanoylglycerol ⇌ CMP + Dianteisoheptadecanoylphosphatidylglycerophosphate  (cytosol)
   Genes: PSLF89_RS03990

33. anteisoheptadecanoyl-Phosphatidylglycerophosphate phosphohydrolase, EC 3.1.3.27
   H2O + Dianteisoheptadecanoylphosphatidylglycerophosphate → Phosphate + H+ + Dianteisoheptadecanoylphosphatidylglycerol  (cytosol)

34. anteisoheptadecanoyl-cardiolipin synthase
   2 Dianteisoheptadecanoylphosphatidylglycerol → Glycerol + Anteisoheptadecanoylcardiolipin (B. subtilis)  (cytosol)

35. anteisoheptadecanoyl-glycerol-3-phosphate O-acyltransferase, EC 2.3.1.15
   Glycerol-3-phosphate + fa12coa → CoA + 1-anteisoheptadecanoyl-sn-glycerol 3-phosphate  (cytosol)
   Genes: PSLF89_RS04795 and PSLF89_RS11860

36. 12-methyl-tetra-decanoyl-ACP:[acyl-carrier-protein] transferase, EC 2.3.1.0
   CoA + 2 H+ + 12-methyl-tetra-decanoyl-ACP ⇌ fa4coa + ACP  (cytosol)
   Genes: PSLF89_RS11850

37. anteisopentadecanoyl-glycerol-3-phosphate O-acyltransferase, EC 2.3.1.15
   Glycerol-3-phosphate + fa4coa → CoA + 1-anteisopentadecanoyl-sn-glycerol 3-phosphate  (cytosol)
   Genes: PSLF89_RS04795 and PSLF89_RS11860

38. anteisopentadecanoyl-1-acylglycerol-3-phosphate O-acyltransferase, EC 2.3.1.51
   fa4coa + 1-anteisopentadecanoyl-sn-glycerol 3-phosphate → CoA + H+ + 1,2-dianteisopentadecanoyl-sn-glycerol 3-phosphate  (cytosol)
   Genes: PSLF89_RS15335

39. anteisopentadecanoyl-phosphatidate cytidylyltransferase, EC 2.7.7.41
   CTP + 1,2-dianteisopentadecanoyl-sn-glycerol 3-phosphate ⇌ PPi + H+ + CDP-1,2-dianteisopentadecanoylglycerol  (cytosol)
   Genes: PSLF89_RS03625

40. anteisopentadecanoyl-CDPdiacylglycerol-serine O-phosphatidyltransferase, EC 2.7.8.8
   L-Serine + CDP-1,2-dianteisopentadecanoylglycerol → CMP + 2 H+ + Dianteisopentadecanoylphosphatidylserine  (cytosol)
   Genes: PSLF89_RS01395

41. anteisopentadecanoyl-phosphatidylserine decarboxylase, EC 4.1.1.65
   2 H+ + Dianteisopentadecanoylphosphatidylserine ⇌ CO2 + Dianteisopentadecanoylphosphatidylethanolamine  (cytosol)
   Genes: PSLF89_RS06585

42. anteisopentadecanoyl-CDPdiacylglycerol:sn-glycerol-3-phosphate 3-phosphatidyltransferase, EC 2.7.8.5
   Glycerol-3-phosphate + CDP-1,2-dianteisopentadecanoylglycerol ⇌ CMP + Dianteisopentadecanoylphosphatidylglycerophosphate  (cytosol)
   Genes: PSLF89_RS03990

43. 12-methyl-tridecanoyl-ACP:[acyl-carrier-protein] transferase, EC 2.3.1.0
   CoA + 2 H+ + 12-methyl-tridecanoyl-ACP ⇌ fa1coa + ACP  (cytosol)
   Genes: PSLF89_RS11850

44. isotetradecanoyl-1-acylglycerol-3-phosphate O-acyltransferase, EC 2.3.1.51
   fa1coa + 1-isotetradecanoyl-sn-glycerol 3-phosphate → CoA + H+ + 1,2-diisotetradecanoyl-sn-glycerol 3-phosphate  (cytosol)
   Genes: PSLF89_RS15335

45. isotetradecanoyl-phosphatidate cytidylyltransferase, EC 2.7.7.41
   CTP + 1,2-diisotetradecanoyl-sn-glycerol 3-phosphate ⇌ PPi + H+ + CDP-1,2-diisotetradecanoylglycerol  (cytosol)
   Genes: PSLF89_RS03625

46. isotetradecanoyl-CDPdiacylglycerol-serine O-phosphatidyltransferase, EC 2.7.8.8
   L-Serine + CDP-1,2-diisotetradecanoylglycerol → CMP + 2 H+ + Diisotetradecanoylphosphatidylserine  (cytosol)
   Genes: PSLF89_RS01395

47. isotetradecanoyl-phosphatidylserine decarboxylase, EC 4.1.1.65
   2 H+ + Diisotetradecanoylphosphatidylserine ⇌ CO2 + Diisotetradecanoylphosphatidylethanolamine  (cytosol)
   Genes: PSLF89_RS06585

48. isotetradecanoyl-CDPdiacylglycerol:sn-glycerol-3-phosphate 3-phosphatidyltransferase, EC 2.7.8.5
   Glycerol-3-phosphate + CDP-1,2-diisotetradecanoylglycerol ⇌ CMP + Diisotetradecanoylphosphatidylglycerophosphate  (cytosol)
   Genes: PSLF89_RS03990

49. isotetradecanoyl-glycerol-3-phosphate O-acyltransferase, EC 2.3.1.15
   Glycerol-3-phosphate + fa1coa → CoA + 1-isotetradecanoyl-sn-glycerol 3-phosphate  (cytosol)
   Genes: PSLF89_RS04795 and PSLF89_RS11860

50. 15-methyl-hexa-decanoyl-ACP:[acyl-carrier-protein] transferase, EC 2.3.1.0
   CoA + 2 H+ + 15-methyl-hexa-decanoyl-ACP ⇌ fa11coa + ACP  (cytosol)
   Genes: PSLF89_RS11850

51. isoheptadecanoyl-glycerol-3-phosphate O-acyltransferase, EC 2.3.1.15
   Glycerol-3-phosphate + fa11coa → CoA + 1-isoheptadecanoyl-sn-glycerol 3-phosphate  (cytosol)
   Genes: PSLF89_RS04795 and PSLF89_RS11860

52. isoheptadecanoyl-1-acylglycerol-3-phosphate O-acyltransferase, EC 2.3.1.51
   fa11coa + 1-isoheptadecanoyl-sn-glycerol 3-phosphate → CoA + H+ + 1,2-diisoheptadecanoyl-sn-glycerol 3-phosphate  (cytosol)
   Genes: PSLF89_RS15335

53. isoheptadecanoyl-phosphatidate cytidylyltransferase, EC 2.7.7.41
   CTP + 1,2-diisoheptadecanoyl-sn-glycerol 3-phosphate ⇌ PPi + H+ + CDP-1,2-diisoheptadecanoylglycerol  (cytosol)
   Genes: PSLF89_RS03625

54. isoheptadecanoyl-CDPdiacylglycerol-serine O-phosphatidyltransferase, EC 2.7.8.8
   L-Serine + CDP-1,2-diisoheptadecanoylglycerol → CMP + 2 H+ + Diisoheptadecanoylphosphatidylserine  (cytosol)
   Genes: PSLF89_RS01395

55. isoheptadecanoyl-phosphatidylserine decarboxylase, EC 4.1.1.65
   2 H+ + Diisoheptadecanoylphosphatidylserine ⇌ CO2 + Diisoheptadecanoylphosphatidylethanolamine  (cytosol)
   Genes: PSLF89_RS06585

56. isoheptadecanoyl-CDPdiacylglycerol:sn-glycerol-3-phosphate 3-phosphatidyltransferase, EC 2.7.8.5
   Glycerol-3-phosphate + CDP-1,2-diisoheptadecanoylglycerol ⇌ CMP + Diisoheptadecanoylphosphatidylglycerophosphate  (cytosol)
   Genes: PSLF89_RS03990

57. isoheptadecanoyl-Phosphatidylglycerophosphate phosphohydrolase, EC 3.1.3.27
   H2O + Diisoheptadecanoylphosphatidylglycerophosphate → Phosphate + H+ + Diisoheptadecanoylphosphatidylglycerol  (cytosol)

58. isoheptadecanoyl-cardiolipin synthase
   2 Diisoheptadecanoylphosphatidylglycerol → Glycerol + Isoheptadecanoylcardiolipin (B. subtilis)  (cytosol)

59. 3-methylbutanoyl-CoA:[acyl-carrier-protein] transferase, EC 2.3.1.0
   Isovaleryl-CoA + ACP ⇌ CoA + H+ + isovaleryl-ACP  (cytosol)
   Genes: PSLF89_RS11850

60. 3-methylbutanoyl-ACP:malonyl-[acyl-carrier-protein] C-acyltransferase (decarboxylating), EC 2.3.1.0
   Malonyl-acyl-carrierprotein- + isovaleryl-ACP → CO2 + ACP + 5-methyl-3-oxo-hexanoyl-ACP  (cytosol)
   Genes: PSLF89_RS11835 and PSLF89_RS11855

61. 5-methyl-3-oxo-hexanoyl-ACP:NADP+ oxidoreductase, EC 1.1.1.0
   NADPH + H+ + 5-methyl-3-oxo-hexanoyl-ACP ⇌ NADP + 5-methyl-3-hydroxy-hexanoyl-ACP  (cytosol)
   Genes: PSLF89_RS14330 and PSLF89_RS11845 and PSLF89_RS14315

62. 5-methyl-3-hydroxy-hexanoyl-ACP hydro-lyase, EC 4.2.1.0
   5-methyl-3-hydroxy-hexanoyl-ACP → H2O + 5-methyl-trans-hex-2-enoyl-ACP  (cytosol)

63. 5-methyl-trans-hex-2-enoyl-ACP:NAD+ oxidoreductase (A-specific), EC 1.3.1.0
   NADH + H+ + 5-methyl-trans-hex-2-enoyl-ACP → NAD + 5-methyl-hexanoyl-ACP  (cytosol)
   Genes: PSLF89_RS15540

64. 5-methyl-hexanoyl-ACP:malonyl-[acyl-carrier-protein] C-acyltransferase (decarboxylating), EC 2.3.1.0
   Malonyl-acyl-carrierprotein- + 5-methyl-hexanoyl-ACP → CO2 + ACP + 7-methyl-3-oxo-octanoyl-ACP  (cytosol)
   Genes: PSLF89_RS11835 and PSLF89_RS11855

65. 7-methyl-3-oxo-octanoyl-ACP:NADP+ oxidoreductase, EC 1.1.1.0
   NADPH + H+ + 7-methyl-3-oxo-octanoyl-ACP ⇌ NADP + 7-methyl-3-hydroxy-octanoyl-ACP  (cytosol)
   Genes: PSLF89_RS14330 and PSLF89_RS11845 and PSLF89_RS14315

66. 7-methyl-3-hydroxy-octanoyl-ACP hydro-lyase, EC 4.2.1.0
   7-methyl-3-hydroxy-octanoyl-ACP → H2O + 7-methyl-trans-oct-2-enoyl-ACP  (cytosol)

67. 7-methyl-trans-oct-2-enoyl-ACP:NAD+ oxidoreductase (A-specific), EC 1.3.1.0
   NADH + H+ + 7-methyl-trans-oct-2-enoyl-ACP → NAD + 7-methyl-octanoyl-ACP  (cytosol)
   Genes: PSLF89_RS15540

68. 7-methyl-octanoyl-ACP:malonyl-[acyl-carrier-protein] C-acyltransferase (decarboxylating), EC 2.3.1.0
   Malonyl-acyl-carrierprotein- + 7-methyl-octanoyl-ACP → CO2 + ACP + 9-methyl-3-oxo-decanoyl-ACP  (cytosol)
   Genes: PSLF89_RS11835 and PSLF89_RS11855

69. 9-methyl-3-oxo-decanoyl-ACP:NADP+ oxidoreductase, EC 1.1.1.0
   NADPH + H+ + 9-methyl-3-oxo-decanoyl-ACP ⇌ NADP + 9-methyl-3-hydroxy-decanoyl-ACP  (cytosol)
   Genes: PSLF89_RS14330 and PSLF89_RS11845 and PSLF89_RS14315

70. 9-methyl-3-hydroxy-decanoyl-ACP hydro-lyase, EC 4.2.1.0
   9-methyl-3-hydroxy-decanoyl-ACP → H2O + 9-methyl-trans-dec-2-enoyl-ACP  (cytosol)

71. 9-methyl-trans-dec-2-enoyl-ACP:NAD+ oxidoreductase (A-specific), EC 1.3.1.0
   NADH + H+ + 9-methyl-trans-dec-2-enoyl-ACP → NAD + 9-methyl-decanoyl-ACP  (cytosol)
   Genes: PSLF89_RS15540

72. 9-methyl-decanoyl-ACP:malonyl-[acyl-carrier-protein] C-acyltransferase (decarboxylating), EC 2.3.1.0
   Malonyl-acyl-carrierprotein- + 9-methyl-decanoyl-ACP → CO2 + ACP + 11-methyl-3-oxo-dodecanoyl-ACP  (cytosol)
   Genes: PSLF89_RS11835 and PSLF89_RS11855

73. 11-methyl-3-oxo-dodecanoyl-ACP:NADP+ oxidoreductase, EC 1.1.1.0
   NADPH + H+ + 11-methyl-3-oxo-dodecanoyl-ACP ⇌ NADP + 11-methyl-3-hydroxy-dodecanoyl-ACP  (cytosol)
   Genes: PSLF89_RS14330 and PSLF89_RS11845 and PSLF89_RS14315

74. 11-methyl-3-hydroxy-dodecanoyl-ACP hydro-lyase, EC 4.2.1.0
   11-methyl-3-hydroxy-dodecanoyl-ACP → H2O + 11-methyl-trans-dodec-2-enoyl-ACP  (cytosol)

75. 11-methyl-trans-dodec-2-enoyl-ACP:NAD+ oxidoreductase (A-specific), EC 1.3.1.0
   NADH + H+ + 11-methyl-trans-dodec-2-enoyl-ACP → NAD + 11-methyl-dodecanoyl-ACP  (cytosol)
   Genes: PSLF89_RS15540

76. 11-methyl-dodecanoyl-ACP:malonyl-[acyl-carrier-protein] C-acyltransferase (decarboxylating), EC 2.3.1.0
   Malonyl-acyl-carrierprotein- + 11-methyl-dodecanoyl-ACP → CO2 + ACP + 13-methyl-3-oxo-tetra-decanoyl-ACP  (cytosol)
   Genes: PSLF89_RS11835 and PSLF89_RS11855

77. 13-methyl-3-oxo-tetra-decanoyl-ACP:NADP+ oxidoreductase, EC 1.1.1.0
   NADPH + H+ + 13-methyl-3-oxo-tetra-decanoyl-ACP ⇌ NADP + 13-methyl-3-hydroxy-tetra-decanoyl-ACP  (cytosol)
   Genes: PSLF89_RS14330 and PSLF89_RS11845 and PSLF89_RS14315

78. 13-methyl-3-hydroxy-tetra-decanoyl-ACP hydro-lyase, EC 4.2.1.0
   13-methyl-3-hydroxy-tetra-decanoyl-ACP → H2O + 13-methyl-trans-tetra-dec-2-enoyl-ACP  (cytosol)

79. 13-methyl-trans-tetra-dec-2-enoyl-ACP:NAD+ oxidoreductase (A-specific), EC 1.3.1.0
   NADH + H+ + 13-methyl-trans-tetra-dec-2-enoyl-ACP → NAD + 13-methyl-tetra-decanoyl-ACP  (cytosol)
   Genes: PSLF89_RS15540

80. 13-methyl-tetra-decanoyl-ACP:malonyl-[acyl-carrier-protein] C-acyltransferase (decarboxylating), EC 2.3.1.0
   Malonyl-acyl-carrierprotein- + 13-methyl-tetra-decanoyl-ACP → CO2 + ACP + 15-methyl-3-oxo-hexa-decanoyl-ACP  (cytosol)
   Genes: PSLF89_RS11835 and PSLF89_RS11855

81. 15-methyl-3-oxo-hexa-decanoyl-ACP:NADP+ oxidoreductase, EC 1.1.1.0
   NADPH + H+ + 15-methyl-3-oxo-hexa-decanoyl-ACP ⇌ NADP + 15-methyl-3-hydroxy-hexa-decanoyl-ACP  (cytosol)
   Genes: PSLF89_RS14330 and PSLF89_RS11845 and PSLF89_RS14315

82. 15-methyl-3-hydroxy-hexa-decanoyl-ACP hydro-lyase, EC 4.2.1.0
   15-methyl-3-hydroxy-hexa-decanoyl-ACP → H2O + 15-methyl-trans-hexa-dec-2-enoyl-ACP  (cytosol)

83. 15-methyl-trans-hexa-dec-2-enoyl-ACP:NAD+ oxidoreductase (A-specific), EC 1.3.1.0
   NADH + H+ + 15-methyl-trans-hexa-dec-2-enoyl-ACP → NAD + 15-methyl-hexa-decanoyl-ACP  (cytosol)
   Genes: PSLF89_RS15540

84. 4-methyl-3-oxo-pentanoyl-ACP:NADP+ oxidoreductase, EC 1.1.1.0
   NADPH + H+ + 4-methyl-3-oxo-pentanoyl-ACP ⇌ NADP + 4-methyl-3-hydroxy-pentanoyl-ACP  (cytosol)
   Genes: PSLF89_RS14330 and PSLF89_RS11845 and PSLF89_RS14315

85. 4-methyl-3-oxo-hexanoyl-ACP:NADP+ oxidoreductase, EC 1.1.1.0
   NADPH + H+ + 4-methyl-3-oxo-hexanoyl-ACP ⇌ NADP + 4-methyl-3-hydroxy-hexanoyl-ACP  (cytosol)
   Genes: PSLF89_RS14330 and PSLF89_RS11845 and PSLF89_RS14315

86. 4-methyl-3-hydroxy-hexanoyl-ACP hydro-lyase, EC 4.2.1.0
   4-methyl-3-hydroxy-hexanoyl-ACP → H2O + 4-methyl-trans-hex-2-enoyl-ACP  (cytosol)

87. 4-methyl-trans-hex-2-enoyl-ACP:NAD+ oxidoreductase (A-specific), EC 1.3.1.0
   NADH + H+ + 4-methyl-trans-hex-2-enoyl-ACP → NAD + 4-methyl-hexanoyl-ACP  (cytosol)
   Genes: PSLF89_RS15540

88. 4-methyl-hexanoyl-ACP:malonyl-[acyl-carrier-protein] C-acyltransferase (decarboxylating), EC 2.3.1.0
   Malonyl-acyl-carrierprotein- + 4-methyl-hexanoyl-ACP → CO2 + ACP + 6-methyl-3-oxo-octanoyl-ACP  (cytosol)
   Genes: PSLF89_RS11835 and PSLF89_RS11855

89. 6-methyl-3-oxo-octanoyl-ACP:NADP+ oxidoreductase, EC 1.1.1.0
   NADPH + H+ + 6-methyl-3-oxo-octanoyl-ACP ⇌ NADP + 6-methyl-3-hydroxy-octanoyl-ACP  (cytosol)
   Genes: PSLF89_RS14330 and PSLF89_RS11845 and PSLF89_RS14315

90. 6-methyl-3-hydroxy-octanoyl-ACP hydro-lyase, EC 4.2.1.0
   6-methyl-3-hydroxy-octanoyl-ACP → H2O + 6-methyl-trans-oct-2-enoyl-ACP  (cytosol)

91. 6-methyl-trans-oct-2-enoyl-ACP:NAD+ oxidoreductase (A-specific), EC 1.3.1.0
   NADH + H+ + 6-methyl-trans-oct-2-enoyl-ACP → NAD + 6-methyl-octanoyl-ACP  (cytosol)
   Genes: PSLF89_RS15540

92. 6-methyl-octanoyl-ACP:malonyl-[acyl-carrier-protein] C-acyltransferase (decarboxylating), EC 2.3.1.0
   Malonyl-acyl-carrierprotein- + 6-methyl-octanoyl-ACP → CO2 + ACP + 8-methyl-3-oxo-decanoyl-ACP  (cytosol)
   Genes: PSLF89_RS11835 and PSLF89_RS11855

93. 8-methyl-3-oxo-decanoyl-ACP:NADP+ oxidoreductase, EC 1.1.1.0
   NADPH + H+ + 8-methyl-3-oxo-decanoyl-ACP ⇌ NADP + 8-methyl-3-hydroxy-decanoyl-ACP  (cytosol)
   Genes: PSLF89_RS14330 and PSLF89_RS11845 and PSLF89_RS14315

94. 8-methyl-3-hydroxy-decanoyl-ACP hydro-lyase, EC 4.2.1.0
   8-methyl-3-hydroxy-decanoyl-ACP → H2O + 8-methyl-trans-dec-2-enoyl-ACP  (cytosol)